Threonine and Lysine Metabolism in an organism or community that the file does not name
Subsystem of E. coli iJR904 (bioasp/meneco-pp), a genome-scale metabolic model of an organism or community that the file does not name. It holds 16 reactions.
The model file names no subsystems; reactions are grouped by the subsystem or pathway that their identifiers have in BiGG, VMH, KEGG or MetaCyc, so a group may be only a fragment of its pathway.

1. Aspartate kinase, EC 2.7.2.4
   asp-L + ATP C10H12N5O13P3 <-> ADP C10H12N5O10P2 + 4-Phospho-L-aspartate  (cytosol)

2. Aspartate-semialdehyde dehydrogenase, EC 1.2.1.11
   L-Aspartate 4-semialdehyde + Nicotinamide adenine dinucleotide phosphate + Phosphate <-> H+ + Nicotinamide adenine dinucleotide phosphate - reduced + 4-Phospho-L-aspartate  (cytosol)

3. L-allo-threonine dehydrogenase, EC 1.1.1.381
   athr-L + Nicotinamide adenine dinucleotide phosphate <-> L-2-Amino-3-oxobutanoate + H+ + Nicotinamide adenine dinucleotide phosphate - reduced  (cytosol)

4. L-2-amino-3-oxobutanoate decarboxylation (spontaneous), EC 1.1.1.381
   L-2-Amino-3-oxobutanoate + H+ -> CO2 + Aminoacetone  (cytosol)

5. Aminopropanol dehydrogenase reversible, EC 1.1.1.75, 2.3.1.37
   Aminoacetone + H+ + Nicotinamide adenine dinucleotide - reduced <-> 1-Aminopropan-2-ol + Nicotinamide adenine dinucleotide  (cytosol)

6. Homoserine dehydrogenase (NADPH), EC 1.1.1.3
   hom-L + Nicotinamide adenine dinucleotide phosphate <-> H+ + Nicotinamide adenine dinucleotide phosphate - reduced + L-Aspartate 4-semialdehyde  (cytosol)

7. Dihydrodipicolinate synthase
   L-Aspartate 4-semialdehyde + Pyruvate -> 2,3-Dihydrodipicolinate + H+ + 2 H2O  (cytosol)

8. Dihydrodipicolinate reductase (NADPH), EC 1.3.1.26
   2,3-Dihydrodipicolinate + H+ + Nicotinamide adenine dinucleotide phosphate - reduced -> Nicotinamide adenine dinucleotide phosphate + 2,3,4,5-Tetrahydrodipicolinate  (cytosol)

9. Tetrahydrodipicolinate succinylase, EC 2.3.1.117
   H2O + Succinyl-CoA + 2,3,4,5-Tetrahydrodipicolinate -> N-Succinyl-2-L-amino-6-oxoheptanedioate + Coenzyme A  (cytosol)

10. Succinyldiaminopimelate transaminase, EC 2.6.1.17
   2-Oxoglutarate + N-Succinyl-LL-2,6-diaminoheptanedioate <-> glu-L + N-Succinyl-2-L-amino-6-oxoheptanedioate  (cytosol)

11. Homoserine kinase, EC 2.7.1.39
   ATP C10H12N5O13P3 + hom-L -> ADP C10H12N5O10P2 + H+ + O-Phospho-L-homoserine  (cytosol)

12. Threonine synthase, EC 4.2.3.1
   H2O + O-Phospho-L-homoserine -> thr-L + Phosphate  (cytosol)

13. Phospho-L-threonine phosphatase (periplasmic), EC 3.1.3
   H2O + L-Threonine O-3-phosphate -> Phosphate + thr-L  (periplasm)

14. Succinyl-diaminopimelate desuccinylase, EC 3.5.1.18
   H2O + N-Succinyl-LL-2,6-diaminoheptanedioate -> Succinate + 26dap-LL  (cytosol)

15. Diaminopimelate epimerase, EC 5.1.1.7
   26dap-LL <-> Meso-2,6-Diaminoheptanedioate  (cytosol)

16. Diaminopimelate decarboxylase, EC 4.1.1.20
   Meso-2,6-Diaminoheptanedioate + H+ -> CO2 + lys-L  (cytosol)